One subsystem of GCA_051201525.1 (dienerlab/2026_strain_course), a genome-scale metabolic model of an organism or community that the file does not name: 11 reactions and 5 genes.

1. L-Leucine:2-oxoglutarate aminotransferase, EC 2.6.1.42
   2-Oxoglutarate + L-Leucine <=> L-Glutamate + 4MOP  (cytosol)
   Genes: CP170812_1_192

2. L-Valine:2-oxoglutarate aminotransferase, EC 2.6.1.42
   2-Oxoglutarate + L-Valine <=> L-Glutamate + 3-Methyl-2-oxobutanoate  (cytosol)
   Genes: CP170812_1_192

3. L-Isoleucine:2-oxoglutarate aminotransferase, EC 2.6.1.42
   2-Oxoglutarate + L-Isoleucine <=> L-Glutamate + 3MOP  (cytosol)
   Genes: CP170812_1_192

4. isobutyryl-CoA dehydrogenase, EC 1.3.8.5
   H+ + FAD + Isobutyryl-CoA <=> FADH2 + Methacrylyl-CoA  (cytosol)
   Genes: CP170812_1_1184 or CP170812_1_997

5. (S)-3-Hydroxyisobutyryl-CoA hydro-lyase, EC 4.2.1.150
   H2O + Methacrylyl-CoA <=> (S)-3-Hydroxyisobutyryl-CoA  (cytosol)

6. (S)-3-Hydroxybutanoyl-CoA hydro-lyase, EC 4.2.1.150
   (S)-3-Hydroxybutyryl-CoA <=> H2O + Crotonyl-CoA  (cytosol)
   Genes: CP170812_1_1182

7. (3R)-3-Hydroxybutanoyl-CoA hydro-lyase, EC 4.2.1.150
   (R)-3-Hydroxybutanoyl-CoA <=> H2O + Crotonyl-CoA  (cytosol)
   Genes: CP170812_1_1182

8. rxn03874, EC 4.2.1.150
   H2O + H+ + Crotonyl-CoA <=> 3-Hydroxybutanoyl-CoA  (cytosol)
   Genes: CP170812_1_1182

9. 3-Hydroxy-2-methylpropanoate:NAD+ oxidoreductase, EC 1.1.1.35
   NAD + (2R)-3-hydroxy-2-methylpropanoate <=> H+ + NADH + (2S)-2-methyl-3-oxopropanoate  (cytosol)
   Genes: CP170812_1_1183

10. 2-methyl-branched-chain-acyl-CoA:NAD+ 2-oxidoreductase, EC 1.3.8.5
   H+ + NADH + Tiglyl-CoA => NAD + 2-Methylbutyryl-CoA  (cytosol)
   Genes: CP170812_1_1184 or CP170812_1_997

11. Branched-chain acyl-CoA dehydrogenase, EC 1.3.8.5
   H+ + FAD + 2-Methylbutyryl-CoA <=> FADH2 + Tiglyl-CoA  (cytosol)
   Genes: CP170812_1_1184 or CP170812_1_997

Genes: CP170812_1_192, CP170812_1_1184, CP170812_1_997, CP170812_1_1182, CP170812_1_1183

Subsystem: L-valine degradation I